One subsystem of SRR9274688.asm1 (Gibbons-Lab/2021_microbiome_course_data), a genome-scale metabolic model of an organism or community that the file does not name: 16 reactions and 10 genes.
The model file names no subsystems; reactions are grouped by the subsystem or pathway that their identifiers have in BiGG, VMH, KEGG or MetaCyc, so a group may be only a fragment of its pathway.

- N-Acetyl-D-mannosamine + H2O + Phosphoenolpyruvate ⇌ N-Acetylneuraminate + Phosphate in the cytosol. N-Acetylneuraminate pyruvate-lyase (EC 2.5.1.56), encoded by k141_239_36. Rhea 19273, 19274; KEGG R01804; MetaNetX MNXR95297.
- 2 Undecaprenyl-diphospho-N-acetylmuramoyl-(N-acetylglucosamine)-L-ala-D-glu-meso-2,6-diaminopimeloyl-D-ala-D-ala [cytosol] → 2 H+ [cytosol] + Two linked disacharide pentapeptide murein units (uncrosslinked, middle of chain) [periplasm] + 2 Undecaprenyl diphosphate [cytosol]. Murein polymerizing transglycosylase, encoded by k141_15_11 or k141_196_144 or k141_19_5 or k141_48_61 or (k141_15_11 and k141_48_61) or (k141_196_144 and k141_48_61) or (k141_19_5 and k141_48_61). MetaNetX MNXR143249.
- Two linked disacharide pentapeptide murein units (uncrosslinked, middle of chain) → D-Alanine + Two disacharide linked murein units, pentapeptide crosslinked tetrapeptide (A2pm->D-ala) (middle of chain) in the periplasm. Murein crosslinking transpeptidase 1A:(A2pm->D-ala) (periplasm), encoded by k141_196_144 or k141_19_5 or k141_44_29 or k141_48_65. MetaNetX MNXR101426.
- H2O + Two disacharide linked murein units, pentapeptide crosslinked tetrapeptide (A2pm->D-ala) (middle of chain) → D-Alanine + Two disacharide linked murein units, tetrapeptide corsslinked tetrapeptide (A2pm->D-ala) (middle of chain) in the periplasm. Murein D,D-carboxypeptidase (murein5px4p) (periplasm) (EC 3.4.16.4), encoded by k141_92_16. MetaNetX MNXR143206.
- H2O + Two disacharide linked murein units, pentapeptide crosslinked tetrapeptide (A2pm->D-ala) (middle of chain) → D-Alanyl-D-alanine + Two disacharide linked murein units, tripeptide crosslinked tetrapeptide (A2pm->D-ala) (middle of chain) in the periplasm. Murein L,D-carboxypeptidase (murein5px4p) (periplasm) (EC 3.4.17.13), encoded by k141_59_4. MetaNetX MNXR143237.
- Two linked disacharide pentapeptide murein units (uncrosslinked, middle of chain) → D-Alanyl-D-alanine + Two disacharide linked murein units, pentapeptide corsslinked tripeptide (A2pm->A2pm) (middle of chain) in the periplasm. Murein crosslinking transpeptidase 1B:(A2pm->A2pm) (periplasm), encoded by k141_196_144 or k141_19_5 or k141_44_29 or k141_59_4. MetaNetX MNXR143204.
- H2O + Two disacharide linked murein units, pentapeptide corsslinked tripeptide (A2pm->A2pm) (middle of chain) → D-Alanyl-D-alanine + Two disacharide linked murein units, tripeptide crosslinked tripeptide (A2pm->A2pm) (middle of chain) in the periplasm. Murein L,D-carboxypeptidase (murein5px3p) (periplasm) (EC 3.4.17.13), encoded by k141_59_4. MetaNetX MNXR143241.
- H2O + Two linked disacharide pentapeptide murein units (uncrosslinked, middle of chain) → D-Alanine + Two linked disacharide pentapeptide and tetrapeptide murein units (uncrosslinked, middle of chain) in the periplasm. Murein D,D-carboxypeptidase (murein5p5p) (periplasm) (EC 3.4.16.4), encoded by k141_92_16. MetaNetX MNXR101431.
- H2O + Two linked disacharide pentapeptide and tetrapeptide murein units (uncrosslinked, middle of chain) → D-Alanine + Two linked disacharide tetrapeptide murein units (uncrosslinked, middle of chain) in the periplasm. Murein D,D-carboxypeptidase (murein5p4p) (periplasm) (EC 3.4.16.4), encoded by k141_92_16. MetaNetX MNXR143208.
- H2O + Two linked disacharide tetrapeptide murein units (uncrosslinked, middle of chain) → D-Alanine + Two linked disacharide tetrapeptide and tripeptide murein units (uncrosslinked, middle of chain) in the periplasm. Murein L,D-carboxypeptidase (murein4p4p) (periplasm) (EC 3.4.17.13), encoded by k141_59_4. MetaNetX MNXR143238.
- H2O + Two linked disacharide tetrapeptide and tripeptide murein units (uncrosslinked, middle of chain) → D-Alanine + Two linked disacharide tripeptide murein units (uncrosslinked, middle of chain) in the periplasm. Murein L,D-carboxypeptidase (murein4p3p) (periplasm) (EC 3.4.17.13), encoded by k141_59_4. MetaNetX MNXR143240.
- H2O + Two linked disacharide pentapeptide murein units (uncrosslinked, middle of chain) → D-Alanyl-D-alanine + Two linked disacharide pentapeptide and tripeptide murein units (uncrosslinked, middle of chain) in the periplasm. Murein L,D-carboxypeptidase (murein5p5p) (periplasm) (EC 3.4.17.13), encoded by k141_59_4. MetaNetX MNXR143239.
- H2O + Two linked disacharide pentapeptide and tripeptide murein units (uncrosslinked, middle of chain) → D-Alanine + Two linked disacharide tetrapeptide and tripeptide murein units (uncrosslinked, middle of chain) in the periplasm. Murein D,D-carboxypeptidase (murein5p3p) (periplasm) (EC 3.4.16.4), encoded by k141_92_16. MetaNetX MNXR143209.
- Two linked disacharide pentapeptide murein units (uncrosslinked, middle of chain) [periplasm] + Undecaprenyl-diphospho-N-acetylmuramoyl-(N-acetylglucosamine)-L-ala-D-glu-meso-2,6-diaminopimeloyl-D-ala-D-ala [cytosol] → H+ [cytosol] + Three linked disacharide pentapeptide murein units (uncrosslinked, middle of chain) [periplasm] + Undecaprenyl diphosphate [cytosol]. Murein polymerizing transglycosylase 2 (three linked units), encoded by k141_15_11 or k141_196_144 or k141_19_5 or k141_248_10 or k141_48_61 or (k141_15_11 and k141_48_61) or (k141_196_144 and k141_48_61) or (k141_19_5 and k141_48_61). MetaNetX MNXR143250.
- Three linked disacharide pentapeptide murein units (uncrosslinked, middle of chain) → 2 D-Alanine + Three disacharide linked murein units (pentapeptide crosslinked tetrapeptide (A2pm->D-ala) tetrapeptide corsslinked tetrapeptide (A2pm->D-ala)) (middle of chain) in the periplasm. Murein crosslinking transpeptidase 1A:(A2pm->D-ala) (periplasm), encoded by k141_196_144 or k141_19_5 or k141_44_29 or k141_48_65. MetaNetX MNXR143205.
- H2O + Three disacharide linked murein units (pentapeptide crosslinked tetrapeptide (A2pm->D-ala) tetrapeptide corsslinked tetrapeptide (A2pm->D-ala)) (middle of chain) → D-Alanine + Three disacharide linked murein units (tetrapeptide crosslinked tetrapeptide (A2pm->D-ala) & tetrapeptide corsslinked tetrapeptide (A2pm->D-ala)) (middle of chain) in the periplasm. Murein D,D-carboxypeptidase (murein5px4px4p) (periplasm) (EC 3.4.16.4), encoded by k141_92_16. MetaNetX MNXR143207.

Genes: k141_239_36, k141_196_144, k141_19_5, k141_44_29, k141_48_65, k141_59_4, k141_92_16, k141_15_11, k141_48_61, k141_248_10

Subsystem: Murein Biosynthesis